Purine catabolism in Bacteroides xylanisolvens XB1A
Subsystem of AGORA 1.03 Bacteroides xylanisolvens XB1A, a genome-scale metabolic model of Bacteroides xylanisolvens XB1A. It holds 11 reactions and 9 genes.

1. 5aizc decarboxylase (5AIZCDC)
   5-amino-1-(5-phospho-D-ribosyl)imidazole-4-carboxylate + proton => 5-amino-1-(5-phospho-D-ribosyl)imidazole + carbon dioxide  (cytosol)
   Genes: 657309.4.peg.488

2. R06605 (unclear reaction, KEGG) (ALLTNRS)
   5-Hydroxy-2-oxo-4-ureido-2,5-dihydro-1H-imidazole-5-carboxylate + proton => (R)-Allantoin + carbon dioxide  (cytosol)

3. 2-oxo-4-hydroxy-4-carboxy-5-ureidoimidazoline decarboxylase (ALLTNS)
   5-Hydroxy-2-oxo-4-ureido-2,5-dihydro-1H-imidazole-5-carboxylate + proton => Allantoin + carbon dioxide  (cytosol)

4. RE3352C
   5-Hydroxyisourate + Water <=> Allantoin + carbon dioxide  (cytosol)

5. 5-Nucleotidase (IMP) (NTD11), EC 3.1.3.5, 3.1.3.99
   Water + IMP => Inosine + hydrogenphosphate  (cytosol)
   Genes: (657309.4.peg.4485 and 657309.4.peg.4486) or (657309.4.peg.518 and 657309.4.peg.519)

6. Purine-Nucleoside Phosphorylase (Inosine) (PUNP5), EC 2.4.2.1, 2.4.2.15
   Inosine + hydrogenphosphate <=> Hypoxanthine + alpha-D-Ribose 1-phosphate  (cytosol)
   Genes: 657309.4.peg.2610 or 657309.4.peg.562

7. Purine-Nucleoside Phosphorylase (Deoxyinosine) (PUNP6), EC 2.4.2.1, 2.4.2.4
   Deoxyinosine + hydrogenphosphate <=> 2-Deoxy-D-ribose 1-phosphate + Hypoxanthine  (cytosol)
   Genes: 657309.4.peg.2610 or 657309.4.peg.562

8. Purine-Nucleoside Phosphorylase (Deoxyadenosine) (PUNP2), EC 2.4.2.1
   2-deoxyadenosine + hydrogenphosphate <=> 2-Deoxy-D-ribose 1-phosphate + Adenine  (cytosol)
   Genes: 657309.4.peg.2610 or 657309.4.peg.562

9. Purine-Nucleoside Phosphorylase (Deoxyguanosine) (PUNP4), EC 2.4.2.1, 2.4.2.4
   Deoxyguanosine + hydrogenphosphate <=> 2-Deoxy-D-ribose 1-phosphate + Guanine  (cytosol)
   Genes: 657309.4.peg.2610 or 657309.4.peg.562

10. Purine-Nucleoside Phosphorylase (Guanosine) (PUNP3), EC 2.4.2.1, 2.4.2.15
   Guanosine + hydrogenphosphate <=> Guanine + alpha-D-Ribose 1-phosphate  (cytosol)
   Genes: 657309.4.peg.2610 or 657309.4.peg.562

11. xanthine phosphoribosyltransferase (XPPT), EC 2.4.2.22, 2.4.2.8
   5-Phospho-alpha-D-ribose 1-diphosphate + Xanthine => Diphosphate + Xanthosine 5-phosphate  (cytosol)
   Genes: 657309.4.peg.2367 or 657309.4.peg.428